One subsystem of Clostridium difficile 630 (csbl/Jenior_CdifficileGENRE_2021), a genome-scale metabolic model of Clostridioides difficile 630: 7 reactions and 6 genes.
The model file names no subsystems; reactions are grouped by the subsystem or pathway that their identifiers have in BiGG, VMH, KEGG or MetaCyc, so a group may be only a fragment of its pathway.

1. acetyl-CoA:3-methyl-2-oxobutanoate C-acetyltransferase (thioester-hydrolysing, carboxymethyl-forming), EC 2.3.3.13, 4.1.3.12
   H2O + Acetyl-CoA + 3-Methyl-2-oxobutanoate => CoA + H+ + 2-Isopropylmalate  (cytosol)
   Genes: 272563_._8_._peg_._1040 or 272563_._8_._peg_._2022

2. 2-Isopropylmalate hydro-lyase, EC 4.2.1.33
   2-Isopropylmalate <=> H2O + 2-Isopropylmaleate  (cytosol)
   Genes: 272563_._8_._peg_._1042 or 272563_._8_._peg_._1041 or (272563_._8_._peg_._1041 and 272563_._8_._peg_._1042)

3. 3-Isopropylmalate hydro-lyase, EC 4.2.1.33
   3-Isopropylmalate <=> H2O + 2-Isopropylmaleate  (cytosol)
   Genes: 272563_._8_._peg_._1042 or 272563_._8_._peg_._1041 or (272563_._8_._peg_._1041 and 272563_._8_._peg_._1042)

4. 3-Isopropylmalate:NAD+ oxidoreductase, EC 1.1.1.85
   NAD + 3-Isopropylmalate <=> NADH + H+ + 2-isopropyl-3-oxosuccinate  (cytosol)
   Genes: 272563_._8_._peg_._1043 or 272563_._8_._peg_._1043

5. 2-Oxo-4-methyl-3-carboxypentanoate decarboxylation
   H+ + 2-isopropyl-3-oxosuccinate => CO2 + 4MOP  (cytosol)
   Genes: 272563_._8_._peg_._1043

6. (R)-2,3-Dihydroxy-3-methylpentanoate hydro-lyase, EC 4.2.1.9
   2,3-Dihydroxy-3-methylvalerate => H2O + 3MOP  (cytosol)
   Genes: 272563_._8_._peg_._2117

7. (2R,3S)-3-methylmalate:NAD+ oxidoreductase, EC 1.1.1.85
   NADH + CO2 + 2-Oxobutyrate <=> NAD + D-erythro-3-Methylmalate  (cytosol)
   Genes: 272563_._8_._peg_._1043

Subsystem: Valine, leucine and isoleucine biosynthesis